Propanoate metabolism in Coprococcus comes ATCC 27758
Subsystem of . (ModelSEED/MicrobiomeNotebooks), a genome-scale metabolic model of Coprococcus comes ATCC 27758. It holds 8 reactions and 12 genes.
The model file names no subsystems; reactions are grouped by the subsystem or pathway that their identifiers have in BiGG, VMH, KEGG or MetaCyc, so a group may be only a fragment of its pathway.

- H+ + D-methylmalonyl-CoA -> CO2 + Propionyl-CoA in the cytosol. (S)-methylmalonyl-CoA carboxy-lyase (propanoyl-CoA-forming) (EC 4.1.1.41, 4.1.1.94, 7.2.4.3), encoded by GDGJDA_06335 and (GDGJDA_06320 or GDGJDA_06340).
- Phosphate + Propionyl-CoA <-> CoA + Propionyl phosphate in the cytosol. propanoyl-CoA:phosphate propanoyltransferase (EC 2.3.1.-, 2.3.1.222, 2.3.1.8), encoded by GDGJDA_11915.
- Glycerone-phosphate -> Phosphate + 2-Oxopropanal in the cytosol. glycerone-phosphate phosphate-lyase (methylglyoxal-forming) (EC 4.2.3.3), encoded by GDGJDA_08380.
- NADPH + H+ + 2-Oxopropanal <-> NADP + Acetol in the cytosol. aldose reductase (methylglyoxal) (EC 1.1.1.-), encoded by GDGJDA_10590 or GDGJDA_11445 or GDGJDA_14595.
- NAD + 1,2-Propanediol <-> NADH + H+ + L-Lactaldehyde in the cytosol. Propane-1,2-diol:NAD+ oxidoreductase (EC 1.1.1.77), encoded by GDGJDA_11045.
- NADH + H+ + Propanal <-> NAD + Optal in the cytosol. Propane-1,3-diol:NAD+ 1-oxidoreductase (EC 1.1.1.1, 1.1.1.202), encoded by GDGJDA_05475 or GDGJDA_05860.
- CoA + 2-Oxobutyrate + 2 Oxidizedferredoxin -> CO2 + H+ + Propionyl-CoA + 2 Reducedferredoxin in the cytosol. 2-oxobutanoate:ferredoxin 2-oxidoreductase (CoA-propanoylating) (EC 1.2.7.1, 1.2.7.2), encoded by GDGJDA_04145.
- NH3 + 2-Oxobutyrate -> 1-Aminocyclopropane-1-carboxylate + H2O in the cytosol. 1-aminocyclopropane-1-carboxylate aminohydrolase (isomerizing) (EC 3.5.99.7, 4.1.99.4-), no gene assigned.